# Nucleotide metabolism - Pediococcus claussenii
KEGG pathway pce01232
Organism: Pediococcus claussenii (Prokaryotes > Bacteria > Bacilli > Pediococcus)
The steps and any description are KEGG's general ones. This genome's genes are matched to them by orthology.
Class: Pathway map

[Deoxyribonucleotide biosynthesis, ADP/GDP/CDP/UDP => dATP/dGTP/dCTP/dUTP (module M00053, complete in this genome)]
Step 1: ADP => dADP. dADP + Thioredoxin disulfide + H2O <=> Thioredoxin + ADP (R02017, EC 1.17.4.1). Catalysed by ribonucleoside-diphosphate reductase alpha chain: nrdE (PECL_490); ribonucleoside-diphosphate reductase beta chain: nrdF (PECL_489).
Step 2: dADP <=> dATP. ATP + dADP <=> ADP + dATP (R01137, EC 2.7.4.6). Catalysed by nucleoside-diphosphate kinase: ndk (PECL_1546).
Step 3: New starting compound: GDP => dGDP. dGDP + Thioredoxin disulfide + H2O <=> GDP + Thioredoxin (R02019, EC 1.17.4.1). Catalysed by ribonucleoside-diphosphate reductase alpha chain: nrdE; ribonucleoside-diphosphate reductase beta chain: nrdF.
Step 4: dGDP <=> dGTP. ATP + dGDP <=> ADP + dGTP (R01857, EC 2.7.4.6). Catalysed by nucleoside-diphosphate kinase: ndk.
Step 5: New starting compound: CDP => dCDP. dCDP + Thioredoxin disulfide + H2O <=> Thioredoxin + CDP (R02024, EC 1.17.4.1). Catalysed by ribonucleoside-diphosphate reductase alpha chain: nrdE; ribonucleoside-diphosphate reductase beta chain: nrdF.
Step 6: dCDP <=> dCTP. ATP + dCDP <=> ADP + dCTP (R02326, EC 2.7.4.6). Catalysed by nucleoside-diphosphate kinase: ndk.
Step 7: New starting compound: UDP <=> dUDP. dUDP + Thioredoxin disulfide + H2O <=> Thioredoxin + UDP (R02018, EC 1.17.4.1). Catalysed by ribonucleoside-diphosphate reductase alpha chain: nrdE; ribonucleoside-diphosphate reductase beta chain: nrdF.
Step 8: dUDP <=> dUTP. ATP + dUDP <=> ADP + dUTP (R02331, EC 2.7.4.6). Catalysed by nucleoside-diphosphate kinase: ndk.

[Pyrimidine deoxyribonucleotide biosynthesis, UDP => dTTP (module M00938, complete in this genome)]
Step 1: UDP <=> dUDP. Reaction R02018 (nrdE, nrdF), as in step 7 of module M00053.
Step 2: dUDP <=> dUTP. Reaction R02331 (ndk), as in step 8 of module M00053.
Step 3: dUTP => dUMP. dUTP + H2O <=> dUMP + Diphosphate (R02100, EC 3.6.1.23). Catalysed by dUTP diphosphatase: PECL_375.
Step 4: dUMP => dTMP. dUMP + 5,10-Methylenetetrahydrofolate <=> Dihydrofolate + dTMP (R02101, EC 2.1.1.45). Catalysed by thymidylate synthase: thyA (PECL_915).
Step 5: dTMP => dTDP. ATP + dTMP <=> ADP + dTDP (R02094, EC 2.7.4.9). Catalysed by dTMP kinase: tmk (PECL_499).
Step 6: dTDP <=> dTTP. ATP + dTDP <=> ADP + dTTP (R02093, EC 2.7.4.6). Catalysed by nucleoside-diphosphate kinase: ndk.

[Guanine ribonucleotide biosynthesis, IMP => GDP,GTP (module M00050, complete in this genome)]
Step 1: IMP => Xanthosine 5'-phosphate. IMP + NAD+ + H2O <=> Xanthosine 5'-phosphate + NADH + H+ (R01130, EC 1.1.1.205). Catalysed by IMP dehydrogenase: guaB (PECL_1650).
Step 2: Xanthosine 5'-phosphate => GMP. ATP + Xanthosine 5'-phosphate + Ammonia <=> AMP + Diphosphate + GMP (R01230, EC 6.3.5.2). Catalysed by GMP synthase (glutamine-hydrolysing): guaA (PECL_1355). Alternatively: ATP + Xanthosine 5'-phosphate + L-Glutamine + H2O <=> AMP + Diphosphate + GMP + L-Glutamate (R01231, EC 6.3.5.2). Catalysed by GMP synthase (glutamine-hydrolysing): guaA.
Step 3: GMP <=> GDP. ATP + GMP <=> ADP + GDP (R00332, EC 2.7.4.8). Catalysed by guanylate kinase: gmk (PECL_1055), PECL_1453.
Step 4: GDP <=> GTP. ATP + GDP <=> ADP + GTP (R00330, EC 2.7.4.6). Catalysed by nucleoside-diphosphate kinase: ndk.

[Pyrimidine ribonucleotide biosynthesis, UMP => UDP/UTP,CDP/CTP (module M00052, complete in this genome)]
Step 1: UMP <=> UDP. ATP + UMP <=> ADP + UDP (R00158, EC 2.7.4.22). Catalysed by uridylate kinase: pyrH (PECL_991).
Step 2: UDP <=> UTP. ATP + UDP <=> ADP + UTP (R00156, EC 2.7.4.6). Catalysed by nucleoside-diphosphate kinase: ndk.
Step 3: UTP => CTP. ATP + UTP + Ammonia <=> ADP + Orthophosphate + CTP (R00571, EC 6.3.4.2). Catalysed by CTP synthase: pyrG (PECL_217). Alternatively: ATP + UTP + L-Glutamine + H2O <=> ADP + Orthophosphate + CTP + L-Glutamate (R00573, EC 6.3.4.2). Catalysed by CTP synthase: pyrG.
Step 4: CTP <=> CDP. ATP + CDP <=> ADP + CTP (R00570, EC 2.7.4.6). Catalysed by nucleoside-diphosphate kinase: ndk.

[Adenine ribonucleotide biosynthesis, IMP => ADP,ATP (module M00049, complete in this genome)]
Step 1: IMP => N6-(1,2-Dicarboxyethyl)-AMP. GTP + IMP + L-Aspartate <=> GDP + Orthophosphate + N6-(1,2-Dicarboxyethyl)-AMP (R01135, EC 6.3.4.4). Catalysed by adenylosuccinate synthase: purA (PECL_791).
Step 2: N6-(1,2-Dicarboxyethyl)-AMP => AMP. N6-(1,2-Dicarboxyethyl)-AMP <=> Fumarate + AMP (R01083, EC 4.3.2.2). Catalysed by adenylosuccinate lyase: purB (PECL_792).
Step 3: AMP <=> ADP. ATP + AMP <=> 2 ADP (R00127, EC 2.7.4.3). Catalysed by adenylate kinase: adk (PECL_1285).
Step 4: ADP <=> ATP. ATP + NDP <=> ADP + Nucleoside triphosphate (R00331, EC 2.7.4.6). Catalysed by nucleoside-diphosphate kinase: ndk.

[Further reactions]
  Adenine <=> AMP. AMP + Diphosphate <=> Adenine + 5-Phospho-alpha-D-ribose 1-diphosphate (R00190, EC 2.4.2.7). Catalysed by adenine phosphoribosyltransferase: apt (PECL_866).
  Hypoxanthine => IMP. IMP + Diphosphate <=> Hypoxanthine + 5-Phospho-alpha-D-ribose 1-diphosphate (R01132, EC 2.4.2.8). Catalysed by hypoxanthine phosphoribosyltransferase: hpt (PECL_272).
  GMP => IMP. IMP + Ammonia + NADP+ <=> GMP + NADPH + H+ (R01134, EC 1.7.1.7). Catalysed by GMP reductase: guaC (PECL_187).
  Guanine => GMP. GMP + Diphosphate <=> Guanine + 5-Phospho-alpha-D-ribose 1-diphosphate (R01229, EC 2.4.2.22, 2.4.2.8). Catalysed by hypoxanthine phosphoribosyltransferase: hpt; xanthine phosphoribosyltransferase: xpt (PECL_1270).
  dGMP <=> dGDP. ATP + dGMP <=> ADP + dGDP (R02090, EC 2.7.4.8). Catalysed by guanylate kinase: gmk, PECL_1453.
  Cytosine => Uracil. Cytosine + H2O <=> Uracil + Ammonia (R00974, EC 3.5.4.1). Catalysed by cytosine/creatinine deaminase: codA (PECL_67).
  Uracil => UMP. UMP + Diphosphate <=> Uracil + 5-Phospho-alpha-D-ribose 1-diphosphate (R00966, EC 2.4.2.9). Catalysed by uracil phosphoribosyltransferase: upp (PECL_660); pyrimidine operon attenuation protein / uracil phosphoribosyltransferase: pyrR (PECL_1007).
  Uridine => UMP. ATP + Uridine <=> ADP + UMP (R00964, EC 2.7.1.48). Catalysed by uridine kinase: udk (PECL_1108).
  Uridine => UMP. GTP + Uridine <=> GDP + UMP (R00968, EC 2.7.1.48). Catalysed by uridine kinase: udk.
  Cytidine => CMP. ATP + Cytidine <=> ADP + CMP (R00513, EC 2.7.1.48). Catalysed by uridine kinase: udk.
  CMP <=> CDP. ATP + CMP <=> ADP + CDP (R00512, EC 2.7.4.25). Catalysed by CMP/dCMP kinase: cmk (PECL_905).
  Cytidine => CMP. GTP + Cytidine <=> GDP + CMP (R00517, EC 2.7.1.48). Catalysed by uridine kinase: udk.
  dCMP => dUMP. dCMP + H2O <=> dUMP + Ammonia (R01663, EC 3.5.4.12). Catalysed by dCMP deaminase: PECL_844.
  dUMP => dUDP. ATP + dUMP <=> ADP + dUDP (R02098, EC 2.7.4.9). Catalysed by dTMP kinase: tmk.
  Deoxyuridine => dUMP. ATP + Deoxyuridine <=> ADP + dUMP (R02099, EC 2.7.1.21). Catalysed by thymidine kinase: PECL_655.
  dCMP <=> dCDP. ATP + dCMP <=> ADP + dCDP (R01665, EC 2.7.4.25). Catalysed by CMP/dCMP kinase: cmk.
  Thymidine => dTMP. ATP + Thymidine <=> ADP + dTMP (R01567, EC 2.7.1.21). Catalysed by thymidine kinase: PECL_655.
  Xanthine => Xanthosine 5'-phosphate. Xanthosine 5'-phosphate + Diphosphate <=> Xanthine + 5-Phospho-alpha-D-ribose 1-diphosphate (R02142, EC 2.4.2.22, 2.4.2.8). Catalysed by hypoxanthine phosphoribosyltransferase: hpt; xanthine phosphoribosyltransferase: xpt.
  ATP => dATP. ATP + Formate <=> dATP + CO2 + H2O (R11634, EC 1.1.98.6). Catalysed by ribonucleoside-triphosphate reductase (formate): nrdD (PECL_629).
  GTP => dGTP. GTP + Formate <=> dGTP + CO2 + H2O (R11633, EC 1.1.98.6). Catalysed by ribonucleoside-triphosphate reductase (formate): nrdD.
  UTP => dUTP. UTP + Formate <=> dUTP + CO2 + H2O (R11635, EC 1.1.98.6). Catalysed by ribonucleoside-triphosphate reductase (formate): nrdD.
  CTP => dCTP. CTP + Formate <=> dCTP + CO2 + H2O (R11636, EC 1.1.98.6). Catalysed by ribonucleoside-triphosphate reductase (formate): nrdD.
  XTP => Xanthosine 5'-phosphate. XTP + H2O <=> Xanthosine 5'-phosphate + Diphosphate (R02720, EC 3.6.1.66). Catalysed by XTP/dITP diphosphohydrolase: rdgB (PECL_1084), rdgB (PECL_730).
  dIDP <=> dITP. ATP + dIDP <=> ADP + dITP (R03530, EC 2.7.4.6). Catalysed by nucleoside-diphosphate kinase: ndk.
  dITP => 2'-Deoxyinosine 5'-phosphate. dITP + H2O <=> 2'-Deoxyinosine 5'-phosphate + Diphosphate (R03531, EC 3.6.1.66). Catalysed by XTP/dITP diphosphohydrolase: rdgB.
  IDP <=> ITP. ATP + IDP <=> ADP + ITP (R00722, EC 2.7.4.6). Catalysed by nucleoside-diphosphate kinase: ndk.
  dAMP <=> dADP. ATP + dAMP <=> ADP + dADP (R01547, EC 2.7.4.3). Catalysed by adenylate kinase: adk.

[Modules complete in this genome]
  Adenine ribonucleotide biosynthesis, IMP => ADP,ATP (M00049)
  Guanine ribonucleotide biosynthesis, IMP => GDP,GTP (M00050)
  Pyrimidine ribonucleotide biosynthesis, UMP => UDP/UTP,CDP/CTP (M00052)
  Deoxyribonucleotide biosynthesis, ADP/GDP/CDP/UDP => dATP/dGTP/dCTP/dUTP (M00053)
  Pyrimidine deoxyribonucleotide biosynthesis, UDP => dTTP (M00938)
